# Cardiolipin Biosynthesis CL(a-13:0/a-15:0/i-13:0/a-15:0)[rac] (SMP0360150)

Organism: Homo sapiens
Category: Metabolite Pathway / Metabolic

## Summary
Cardiolipin (CL) is an important component of the inner mitochondrial membrane where it constitutes about 20% of the total lipid composition. It is essential for the optimal function of numerous enzymes that are involved in mitochondrial energy metabolism (Wikipedia). Cardiolipin biosynthesis occurs mainly in the mitochondria, but there also exists an alternative synthesis route for CDP-diacylglycerol that takes place in the endoplasmic reticulum. This second route may supplement this pathway. All membrane-localized enzymes are coloured dark green in the image. First, dihydroxyacetone phosphate (or glycerone phosphate) from glycolysis is used by the cytosolic enzyme glycerol-3-phosphate dehydrogenase [NAD(+)] to synthesize sn-glycerol 3-phosphate. Second, the mitochondrial outer membrane enzyme glycerol-3-phosphate acyltransferase esterifies an acyl-group to the sn-1 position of sn-glycerol 3-phosphate to form 1-acyl-sn-glycerol 3-phosphate (lysophosphatidic acid or LPA). Third, the enzyme 1-acyl-sn-glycerol-3-phosphate acyltransferase converts LPA into phosphatidic acid (PA or 1,2-diacyl-sn-glycerol 3-phosphate) by esterifying an acyl-group to the sn-2 position of the glycerol backbone. PA is then transferred to the inner mitochondrial membrane to continue cardiolipin synthesis. Fourth, magnesium-dependent phosphatidate cytidylyltransferase catalyzes the conversion of PA into CDP-diacylglycerol. Fifth, CDP-diacylglycerol--glycerol-3-phosphate 3-phosphatidyltransferase synthesizes phosphatidylglycerophosphate (PGP). Sixth, phosphatidylglycerophosphatase and protein-tyrosine phosphatase dephosphorylates PGP to form phosphatidylglycerol (PG). Last, cardiolipin synthase catalyzes the synthesis of cardiolipin by transferring a phosphatidyl group from a second CDP-diacylglycerol to PG. It requires a divalent metal cation cofactor.

## Reactions among these elements
1. Dihydroxyacetone phosphate + NADH => Glycerol 3-phosphate + NAD; catalyst: Glycerol-3-phosphate dehydrogenase [NAD(+)], cytoplasmic (GPD1)
2. Anteisotridecanoyl-CoA + Glycerol 3-phosphate => Coenzyme A + LysoPA(a-13:0/0:0); catalyst: Glycerol-3-phosphate acyltransferase (GPAM)
3. LysoPA(a-13:0/0:0) + Anteisopentadecanoyl-CoA => PA(a-13:0/a-15:0) + Coenzyme A; catalyst: 1-Acyl-sn-glycerol-3-phosphate acyltransferase epsilon (AGPAT5)
4. Cytidine triphosphate + PA(a-13:0/a-15:0) => Pyrophosphate + CDP-DG(a-13:0/a-15:0); catalyst: Phosphatidate cytidylyltransferase 2 (CDS2)
5. CDP-DG(a-13:0/a-15:0) + Glycerol 3-phosphate => PGP(a-13:0/a-15:0) + Cytidine monophosphate; catalyst: CDP-diacylglycerol--glycerol-3-phosphate 3-phosphatidyltransferase, mitochondrial (PGS1)

## Proteins
Glycerol-3-phosphate dehydrogenase [NAD(+)], cytoplasmic (GPD1, P21695); 1-Acyl-sn-glycerol-3-phosphate acyltransferase epsilon (AGPAT5, Q9NUQ2); Phosphatidate cytidylyltransferase 2 (CDS2, O95674); CDP-diacylglycerol--glycerol-3-phosphate 3-phosphatidyltransferase, mitochondrial (PGS1, Q32NB8); Phosphatidylglycerophosphatase and protein-tyrosine phosphatase 1 (PTPMT1, Q8WUK0); Cardiolipin synthase (CRLS1, Q9UJA2); Glycerol-3-phosphate acyltransferase

## Genes in the diagram
GPAM

## Metabolites
Anteisopentadecanoyl-CoA; Anteisotridecanoyl-CoA; CDP-DG(a-13:0/a-15:0); CDP-DG(i-13:0/a-15:0); Coenzyme A; Cytidine monophosphate; Cytidine triphosphate; Dihydroxyacetone phosphate; Glycerol 3-phosphate; Hydrogen Ion; LysoPA(a-13:0/0:0); NAD; NADH; PA(a-13:0/a-15:0); PG(16:0/16:0); PGP(a-13:0/a-15:0); Phosphate; Pyrophosphate; Water

## References
PMID 16678169, PMID 21173190, PMID 22409430, PMID 16460752, PMID 24549054, PMID 7772607, PMID 14702039, PMID 17974005